Cardiolipin Biosynthesis CL(20:5(5Z,8Z,11Z,14Z,17Z)/18:1(9Z)/20:2(11Z,14Z)/20:3(11Z,14Z,17Z)) (SMP0241149)

Organism: Homo sapiens
Category: Metabolite Pathway / Metabolic

Description:
Cardiolipin (CL) is an important component of the inner mitochondrial membrane where it constitutes about 20% of the total lipid composition. It is essential for the optimal function of numerous enzymes that are involved in mitochondrial energy metabolism (Wikipedia). Cardiolipin biosynthesis occurs mainly in the mitochondria, but there also exists an alternative synthesis route for CDP-diacylglycerol that takes place in the endoplasmic reticulum. This second route may supplement this pathway. All membrane-localized enzymes are coloured dark green in the image. First, dihydroxyacetone phosphate (or glycerone phosphate) from glycolysis is used by the cytosolic enzyme glycerol-3-phosphate dehydrogenase [NAD(+)] to synthesize sn-glycerol 3-phosphate. Second, the mitochondrial outer membrane enzyme glycerol-3-phosphate acyltransferase esterifies an acyl-group to the sn-1 position of sn-glycerol 3-phosphate to form 1-acyl-sn-glycerol 3-phosphate (lysophosphatidic acid or LPA). Third, the enzyme 1-acyl-sn-glycerol-3-phosphate acyltransferase converts LPA into phosphatidic acid (PA or 1,2-diacyl-sn-glycerol 3-phosphate) by esterifying an acyl-group to the sn-2 position of the glycerol backbone. PA is then transferred to the inner mitochondrial membrane to continue cardiolipin synthesis. Fourth, magnesium-dependent phosphatidate cytidylyltransferase catalyzes the conversion of PA into CDP-diacylglycerol. Fifth, CDP-diacylglycerol--glycerol-3-phosphate 3-phosphatidyltransferase synthesizes phosphatidylglycerophosphate (PGP). Sixth, phosphatidylglycerophosphatase and protein-tyrosine phosphatase dephosphorylates PGP to form phosphatidylglycerol (PG). Last, cardiolipin synthase catalyzes the synthesis of cardiolipin by transferring a phosphatidyl group from a second CDP-diacylglycerol to PG. It requires a divalent metal cation cofactor.

Reactions among these elements:
1. Dihydroxyacetone phosphate + NADH => Glycerol 3-phosphate + NAD; enzyme: Glycerol-3-phosphate dehydrogenase [NAD(+)], cytoplasmic (GPD1)
2. Eicosapentaenoyl-CoA + Glycerol 3-phosphate => Coenzyme A + LysoPA(20:5(5Z,8Z,11Z,14Z,17Z)/0:0); enzyme: Glycerol-3-phosphate acyltransferase (GPAM)

Proteins:
Glycerol-3-phosphate dehydrogenase [NAD(+)], cytoplasmic (GPD1, P21695); 1-Acyl-sn-glycerol-3-phosphate acyltransferase epsilon (AGPAT5, Q9NUQ2); Phosphatidate cytidylyltransferase 2 (CDS2, O95674); CDP-diacylglycerol--glycerol-3-phosphate 3-phosphatidyltransferase, mitochondrial (PGS1, Q32NB8); Phosphatidylglycerophosphatase and protein-tyrosine phosphatase 1 (PTPMT1, Q8WUK0); Cardiolipin synthase (CRLS1, Q9UJA2); Glycerol-3-phosphate acyltransferase

Genes in the diagram:
GPAM

Metabolites:
Coenzyme A; Cytidine monophosphate; Cytidine triphosphate; Dihydroxyacetone phosphate; Eicosapentaenoyl-CoA; Glycerol 3-phosphate; Hydrogen Ion; LysoPA(20:5(5Z,8Z,11Z,14Z,17Z)/0:0); NAD; NADH; Oleoyl-CoA; PA(20:5(5Z,8Z,11Z,14Z,17Z)/18:1(9Z)); PG(16:0/16:0); Phosphate; Pyrophosphate; Water

References:
PMID 16678169, PMID 21173190, PMID 22409430, PMID 16460752, PMID 24549054, PMID 7772607, PMID 14702039, PMID 17974005